Galactose Degradation/Leloir Pathway (SMP0428087)

Organism: Bacteroides sp. 1_1_30
Category: Metabolite Pathway / Metabolic
Propagated by homology from SMP0000903

Description
The degradation of galactose, also known as Leloir pathway, requires 3 main enzymes once Beta-D-galactose has been converted to galactose through an Aldose-1-epimerase. These are: galactokinase , galactose-1-phosphate uridylyltransferase and UDP-glucose 4-epimerase. Beta-D-galactose can be uptaken from the environment through a galactose proton symporter. It can also be produced by lactose degradation involving a lactose permease to uptake lactose from the environment and a beta-galactosidase to turn lactose into Beta-D-galactose. Galactose is degraded through the following process: Beta-D-galactose is introduced into the cytoplasm through a galactose proton symporter, or it can be synthesized from an alpha lactose that is introduced into the cytoplasm through a lactose permease. Alpha lactose interacts with water through a beta-galactosidase resulting in a beta-D-glucose and beta-D-galactose. Beta-D-galactose is isomerized into D-galactose. D-Galactose undergoes phosphorylation through a galactokinase, hence producing galactose 1 phosphate. On the other side of the pathway, a gluose-1-phosphate (product of the interaction of alpha-D-glucose 6-phosphate with a phosphoglucomutase resulting in a alpha-D-glucose-1-phosphate, an isomer of Glucose 1-phosphate, or an isomer of Beta-D-glucose 1-phosphate) interacts with UTP and a hydrogen ion in order to produce a uridine diphosphate glucose. This is followed by the interaction of galactose-1-phosphate with an established amount of uridine diphosphate glucose through a galactose-1-phosphate uridylyltransferase, which in turn output a glucose-1-phosphate and a uridine diphosphate galactose. The glucose -1-phosphate is transformed into a uridine diphosphate glucose through UTP--glucose-1-phosphate uridylyltransferase. The product, uridine diphosphate glucose, can undergo a reversible reaction in which it can be turned into uridine diphosphategalactose through an UDP-glucose 4-epimerase, and so the cycle can keep going as long as more lactose or galactose is imported into the cell.